starch biosynthesis in an organism or community that the file does not name
Subsystem of Rectum.out.p_ctg.gfa.seq.fa.len.circular.fa.179 (ParkinsonLab/ChickenGIT_modeling), a genome-scale metabolic model of an organism or community that the file does not name. It holds 11 reactions and 3 genes.

1. alpha-D-Glucose 1-phosphate 1,6-phosphomutase (rxn00704_c0), EC 5.4.2.2, 2.7.5.1
   Glucose-1-phosphate <-> D-glucose-6-phosphate  (cytosol)
   Genes: Rectum_out_p_ctg_gfa_seq_fa_len_circular_544632_543106

2. D-glucose-6-phosphate aldose-ketose-isomerase (rxn00558_c0), EC 5.3.1.9
   D-glucose-6-phosphate <-> D-fructose-6-phosphate  (cytosol)
   Genes: Rectum_out_p_ctg_gfa_seq_fa_len_circular_1156913_1158154

3. beta-D-Glucose 6-phosphate ketol-isomerase (rxn02380_c0), EC 5.3.1.9
   beta-D-Glucose 6-phosphate <-> D-fructose-6-phosphate  (cytosol)
   Genes: Rectum_out_p_ctg_gfa_seq_fa_len_circular_1156913_1158154

4. alpha-D-Glucose 6-phosphate ketol-isomerase (rxn01977_c0), EC 5.3.1.9
   D-glucose-6-phosphate <-> beta-D-Glucose 6-phosphate  (cytosol)
   Genes: Rectum_out_p_ctg_gfa_seq_fa_len_circular_1156913_1158154

5. alpha-D-glucose 1,6-phosphomutase (rxn12204_c0), EC 5.4.2.2, 2.7.5.1
   Glucose-1-phosphate <-> beta-D-Glucose 6-phosphate  (cytosol)
   Genes: Rectum_out_p_ctg_gfa_seq_fa_len_circular_544632_543106

6. D-Ribose 1,5-phosphomutase (rxn00778_c0), EC 5.4.2.2, 2.7.5.1
   Ribose 1-phosphate <-> ribose-5-phosphate  (cytosol)
   Genes: Rectum_out_p_ctg_gfa_seq_fa_len_circular_544632_543106

7. alpha-D-Hexose 1-phosphate 1,6-phosphomutase (rxn02379_c0), EC 5.4.2.2, 2.7.5.1
   alpha-D-Hexose 1-phosphate <-> alpha-D-Hexose 6-phosphate  (cytosol)
   Genes: Rectum_out_p_ctg_gfa_seq_fa_len_circular_544632_543106

8. 1,4-alpha-glucan branching enzyme (glycogen -> bglycogen) (rxn08605_c0), EC 2.4.1.18
   branching glycogen -> Glycogen  (cytosol)
   Genes: Rectum_out_p_ctg_gfa_seq_fa_len_circular_1153390_1151834

9. 1,4-alpha-glucan branching enzyme (rxn09399_c0), EC 2.4.1.18
   Amylose <-> Glycogen  (cytosol)
   Genes: Rectum_out_p_ctg_gfa_seq_fa_len_circular_1153390_1151834

10. D-Ribose 1,5-phosphomutase (rxn15115_c0), EC 5.4.2.2, 2.7.5.1
   Ribose 1-phosphate <-> alpha-D-Ribose 5-phosphate  (cytosol)
   Genes: Rectum_out_p_ctg_gfa_seq_fa_len_circular_544632_543106

11. alpha-D-Glucose 6-phosphate ketol-isomerase (rxn15364_c0), EC 5.3.1.9
   6-O-phosphonato-alpha-D-glucopyranose <-> 6-O-phosphonato-beta-D-fructofuranose  (cytosol)
   Genes: Rectum_out_p_ctg_gfa_seq_fa_len_circular_1156913_1158154

Genes: Rectum_out_p_ctg_gfa_seq_fa_len_circular_1156913_1158154, Rectum_out_p_ctg_gfa_seq_fa_len_circular_544632_543106, Rectum_out_p_ctg_gfa_seq_fa_len_circular_1153390_1151834